One subsystem of SRR9274701.asm1 (Gibbons-Lab/2021_microbiome_course_data), a genome-scale metabolic model of an organism or community that the file does not name: 45 reactions and 39 genes.
The model file names no subsystems; reactions are grouped by the subsystem or pathway that their identifiers have in BiGG, VMH, KEGG or MetaCyc, so a group may be only a fragment of its pathway.

- Calcium [cytosol] + Sodium [periplasm] ⇌ Calcium [periplasm] + Sodium [cytosol]. Calcium / sodium antiporter (1:1), no gene assigned. Rhea 29255, 29256; MetaNetX MNXR96460.
- ATP [cytosol] + Copper [cytosol] + H2O [cytosol] → ADP [cytosol] + Copper [periplasm] + H+ [cytosol] + Phosphate [cytosol]. Copper (Cu+2) ABC transporter (periplasm) (EC 3.6.3.4), encoded by k141_19_4 or k141_23_68 or k141_61_9. Rhea 10376, 10377; MetaNetX MNXR96950.
- ATP [cytosol] + Fe2+ [periplasm] + H2O [cytosol] → ADP [cytosol] + Fe2+ [cytosol] + H+ [cytosol] + Phosphate [cytosol]. Iron (II) transport via ABC system (periplasm), encoded by k141_22_39 or k141_9_2. MetaNetX MNXR99504.
- Fe2+ [periplasm] + H+ [periplasm] → Fe2+ [cytosol] + H+ [cytosol]. Iron (II) transport in via proton symport (periplasm), encoded by k141_31_2. Rhea 29579, 29580; MetaNetX MNXR99501.
- ATP [cytosol] + Fe(III)dicitrate [periplasm] + H2O [cytosol] → ADP [cytosol] + 2 Citrate [cytosol] + Iron (Fe3+) [cytosol] + H+ [cytosol] + Phosphate [cytosol]. Iron transport from ferric-dicitrate via ABC system (periplasm), encoded by k141_28_1 or k141_41_47. MetaNetX MNXR99508.
- ATP [cytosol] + Iron (Fe3+) [periplasm] + H2O [cytosol] → ADP [cytosol] + Iron (Fe3+) [cytosol] + H+ [cytosol] + Phosphate [cytosol]. Iron (III) transport via ABC system (periplasm to cytoplasm) (EC 3.6.3.30), encoded by k141_60_9. Rhea 12332, 12333; MetaNetX MNXR99525.
- ATP [cytosol] + Fe-enterobactin [periplasm] + H2O [cytosol] → ADP [cytosol] + Fe-enterobactin [cytosol] + H+ [cytosol] + Phosphate [cytosol]. Fe-enterobactin transport via ABC system (periplasm) (EC 3.6.3.34), no gene assigned. MetaNetX MNXR99546.
- 2 Fe-enterobactin + NADPH → 2 Enterochelin + 2 Fe2+ + H+ + NADP+ in the cytosol. Fe-enterobactin reduction via nadph, no gene assigned.
- Enterochelin [periplasm] + H+ [periplasm] → Enterochelin [extracellular space] + H+ [cytosol]. Enterochelin transport (secretion periplasm), no gene assigned. MetaNetX MNXR99548.
- ATP [cytosol] + H2O [cytosol] + Mercury charged 2 [cytosol] → ADP [cytosol] + H+ [cytosol] + Mercury charged 2 [periplasm] + Phosphate [cytosol]. Mercury (Hg+2) ABC transporter (periplasm), encoded by k141_19_4 or k141_61_9. MetaNetX MNXR100623.
- ATP [cytosol] + H2O [cytosol] + Potassium [periplasm] → ADP [cytosol] + H+ [cytosol] + Potassium [cytosol] + Phosphate [cytosol]. Potassium ABC transporter (periplasm) (EC 3.6.3.10, 3.6.3.12), encoded by (k141_61_10 and k141_61_8 and k141_61_9) or (k141_61_10 and k141_61_11 and k141_61_8 and k141_61_9). Rhea 16777, 16778; MetaNetX MNXR100657.
- H+ [periplasm] + Potassium [periplasm] → H+ [cytosol] + Potassium [cytosol]. Potassium transport in via proton symport (periplasm), encoded by k141_47_26. Rhea 28490, 28491; MetaNetX MNXR100951.
- ATP [cytosol] + H2O [cytosol] + Magnesium [periplasm] → ADP [cytosol] + H+ [cytosol] + Magnesium [cytosol] + Phosphate [cytosol]. Magnesium (Mg+2) ABC transporter (ubtake, periplasm) (EC 3.6.3.2), encoded by k141_2_24 or k141_3_88 or k141_42_42. Rhea 10260, 10261; MetaNetX MNXR101505.
- 2 H+ [periplasm] + Sodium [cytosol] → 2 H+ [cytosol] + Sodium [periplasm]. Sodium proton antiporter (H:NA is 2) (periplasm), encoded by k141_1_2. Rhea 29251, 29252; MetaNetX MNXR101915.
- Ammonium [periplasm] ⇌ Ammonium [cytosol]. Ammonia reversible transport (periplasm), encoded by k141_23_94 (can also be spontaneous). Rhea 28747, 28748; MetaNetX MNXR101950.
- O2 [periplasm] ⇌ O2 [cytosol]. O2 transport via diffusion (periplasm), spontaneous (no gene). MetaNetX MNXR102090.
- H+ [periplasm] + Phosphate [periplasm] → H+ [cytosol] + Phosphate [cytosol]. Phosphate reversible transport via symport (periplasm), encoded by k141_38_28. Rhea 29939, 29940; MetaNetX MNXR102872.
- ATP [cytosol] + H2O [cytosol] + Phosphate [periplasm] → ADP [cytosol] + H+ [cytosol] + 2 Phosphate [cytosol]. Phosphate transport via ABC system (uptake, periplasm) (EC 3.6.3.27), encoded by (k141_55_11 and k141_55_9) or (k141_55_10 and k141_55_11 and k141_55_9) or (k141_55_10 and k141_55_11 and k141_55_8 and k141_55_9). Rhea 24440, 24441; MetaNetX MNXR102870.
- ATP [cytosol] + H2O [cytosol] + Salmochelin-S4-Fe-III [periplasm] → ADP [cytosol] + H+ [cytosol] + Phosphate [cytosol] + Salmochelin-S4-Fe-III [cytosol]. Salmochelin S4 Fe III transport via ABC system periplasm, no gene assigned. MetaNetX MNXR104256.
- FADH2 + 2 Salmochelin-S4-Fe-III → FAD + 2 Fe2+ + 4 H+ + 2 Salmochelin-S4 in the cytosol. Salmochelin S4 Fe III reduction Fe III unloading, no gene assigned. MetaNetX MNXR104253.
- H+ [periplasm] + Salmochelin-S4 [periplasm] → H+ [cytosol] + Salmochelin-S4 [extracellular space]. Salmochelin S4 transport secretion periplasm, no gene assigned. MetaNetX MNXR104261.
- Selenite [extracellular space] ⇌ Selenite [cytosol]. Selenite transport via diffusion, cytosol, no gene assigned. Rhea 34891, 34892; MetaNetX MNXR104325.
- ATP [cytosol] + H2O [cytosol] + Selenate [periplasm] → ADP [cytosol] + H+ [cytosol] + Phosphate [cytosol] + Selenate [cytosol]. Selenatenate transport via ABC system (periplasm), encoded by k141_22_179 or k141_22_39 or k141_60_9.
- Selenate [extracellular space] ⇌ Selenate [cytosol]. SELt, no gene assigned.
- 2 H+ [periplasm] + Selenate [periplasm] → 2 H+ [cytosol] + Selenate [cytosol]. Selenate transport via proton symport (periplasm), encoded by k141_22_179. MetaNetX MNXR104328.
- ATP [cytosol] + H2O [cytosol] + Selenite [periplasm] → ADP [cytosol] + H+ [cytosol] + Phosphate [cytosol] + Selenite [cytosol]. Selenite ABC transporter (periplasm), encoded by k141_22_179.
- H+ [periplasm] + Selenite [periplasm] → H+ [cytosol] + Selenite [cytosol]. Selenite transport via proton symport (periplasm), encoded by k141_22_179. MetaNetX MNXR104445.
- ATP [cytosol] + H2O [cytosol] + Sulfate [periplasm] → ADP [cytosol] + H+ [cytosol] + Phosphate [cytosol] + Sulfate [cytosol]. Sulfate transport via ABC system (periplasm) (EC 3.6.3.25), encoded by k141_22_179 or k141_23_83 or k141_60_9. Rhea 10192, 10193; MetaNetX MNXR104655.
- ATP [cytosol] + H2O [cytosol] + Thiosulfate [periplasm] → ADP [cytosol] + H+ [cytosol] + Phosphate [cytosol] + Thiosulfate [cytosol]. Thiosulfate transport via ABC system (periplasm) (EC 3.6.3.25), encoded by k141_22_179 or k141_60_9. Rhea 29871, 29872; MetaNetX MNXR104964.
- ATP [cytosol] + Cadmium [cytosol] + H2O [cytosol] → ADP [cytosol] + Cadmium [periplasm] + H+ [cytosol] + Phosphate [cytosol]. Cadmium (Cd+2) ABC transporter (periplasm) (EC 3.6.3.3, 3.6.3.46), encoded by k141_19_4 or k141_23_68 or k141_61_9. Rhea 12132, 12133; MetaNetX MNXR96495.
- Cadmium [periplasm] → Cadmium [cytosol]. Cadmium (+2) transport in via permease (no H+), no gene assigned. Rhea 28707, 28708; MetaNetX MNXR96499.
- Cadmium [cytosol] + H+ [periplasm] → Cadmium [periplasm] + H+ [cytosol]. Cadmium (Cd+2) transport out via proton antiport (periplasm), encoded by k141_3_166. Rhea 28739, 28740; MetaNetX MNXR96497.
- 2 Chloride [cytosol] + H+ [periplasm] → 2 Chloride [periplasm] + H+ [cytosol]. Chloride transport out via proton antiport (2:1) (periplasm), encoded by k141_1_7 or k141_23_189. Rhea 29567, 29568; MetaNetX MNXR96796.
- Chloride [periplasm] → Chloride [cytosol]. Chloride ion transport in via diffusion (periplasm), encoded by k141_23_189.
- ATP [cytosol] + Co2+ [cytosol] + H2O [cytosol] → ADP [cytosol] + Co2+ [periplasm] + H+ [cytosol] + Phosphate [cytosol]. Cobalt (Co+2) ABC transporter (periplasm), encoded by k141_19_4 or k141_61_9 or (k141_33_75 and k141_55_24). Rhea 32779, 32780; MetaNetX MNXR96819.
- ATP [cytosol] + Co2+ [periplasm] + H2O [cytosol] → ADP [cytosol] + Co2+ [cytosol] + H+ [cytosol] + Phosphate [cytosol]. Cobalt II transport via ABC system periplasm I, encoded by k141_22_112 or k141_33_75 or (k141_33_75 and k141_55_24). Rhea 32779, 32780; MetaNetX MNXR96862.
- Co2+ [cytosol] + H+ [periplasm] → Co2+ [periplasm] + H+ [cytosol]. Cobalt (Co+2) transport out via proton antiport (periplasm), encoded by k141_3_166. MetaNetX MNXR96820.
- H+ [periplasm] + Manganese [cytosol] → H+ [cytosol] + Manganese [periplasm]. Manganese (Mn+2) transport out via proton antiport (periplasm), encoded by k141_3_166. MetaNetX MNXR101669.
- ATP [cytosol] + H2O [cytosol] + Manganese [periplasm] → ADP [cytosol] + H+ [cytosol] + Manganese [cytosol] + Phosphate [cytosol]. Manganese Mn2 transport via ABC system periplasm (EC 3.6.3.35), encoded by k141_22_39 or k141_22_80 or (k141_22_39 and k141_22_40). Rhea 17365, 17366; MetaNetX MNXR101680.
- ATP [cytosol] + H2O [cytosol] + Nickel [cytosol] → ADP [cytosol] + H+ [cytosol] + Nickel [periplasm] + Phosphate [cytosol]. Nickle (Ni+2) ABC transporter (periplasm) (EC 3.6.3.24), encoded by k141_19_4 or k141_61_9 or k141_62_52. Rhea 15557, 15558; MetaNetX MNXR101955.
- ATP [cytosol] + H2O [cytosol] + Nickel [periplasm] → ADP [cytosol] + H+ [cytosol] + Nickel [cytosol] + Phosphate [cytosol]. Nickel transport via ABC system (uptake, periplasm) (EC 3.6.3.24), encoded by k141_33_75 or k141_3_88 or k141_3_97 or (k141_33_75 and k141_55_24) or (k141_3_95 and k141_3_96) or (k141_38_48 and k141_3_95 and k141_3_96) or (k141_38_48 and k141_3_95 and k141_62_50) or (k141_3_95 and k141_3_96 and k141_62_52). Rhea 15557, 15558; MetaNetX MNXR101959.
- H+ [periplasm] + Nickel [cytosol] → H+ [cytosol] + Nickel [periplasm]. Nickle (Ni+2) transport out via proton antiport (periplasm), encoded by k141_3_166. MetaNetX MNXR101956.
- ATP [cytosol] + H2O [cytosol] + Zinc [cytosol] → ADP [cytosol] + H+ [cytosol] + Phosphate [cytosol] + Zinc [periplasm]. Zinc (Zn+2) ABC transporter, efflux (periplasm) (EC 3.6.3.5), encoded by k141_19_4 or k141_23_68 or k141_61_9. Rhea 20621, 20622; MetaNetX MNXR105277.
- ATP [cytosol] + H2O [cytosol] + Zinc [periplasm] → ADP [cytosol] + H+ [cytosol] + Phosphate [cytosol] + Zinc [cytosol]. Zinc (Zn+2) transport via ABC system (periplasm) (EC 3.6.3.5), encoded by k141_22_39 or k141_28_1 or k141_41_47 or k141_55_24 or (k141_22_39 and k141_22_40). Rhea 29795, 29796; MetaNetX MNXR105281.
- H+ [periplasm] + Zinc [cytosol] → H+ [cytosol] + Zinc [periplasm]. Zinc (Zn+2) transport out via proton antiport (periplasm), encoded by k141_3_166. Rhea 28839, 28840; MetaNetX MNXR105278.

Subsystem: Inorganic Ion Transport and Metabolism